Staphylococcus_aureus_subsp._aureus_N315_SEED_model (yw595/SEED): Tryptophan synthesis
Organism: Staphylococcus aureus subsp. aureus N315
9 reactions and 8 genes.

reaction | equation | compartment | EC | gene rule | PMID
rxn00727: Chorismate pyruvate-lyase (amino-accepting) | L-Glutamine + Chorismate -> Pyruvate + L-Glutamate + H+ + Anthranilate | cytosol | 4.1.3.27 | peg.1242 and peg.1243 | -
rxn00791: N-(5-Phospho-D-ribosyl)anthranilate:pyrophosphate | Anthranilate + PRPP -> PPi + N-5-phosphoribosyl-anthranilate | cytosol | 2.4.2.18 | peg.1244 | -
rxn02508: N-(5-Phospho-beta-D-ribosyl)anthranilate ketol-isomerase | N-5-phosphoribosyl-anthranilate <-> 1-(2-carboxyphenylamino)-1-deoxyribulose 5-phosphate | cytosol | 5.3.1.24 | peg.1246 | -
rxn02507: 1-(2-Carboxyphenylamino)-1-deoxy-D-ribulose-5-phosphate | H+ + 1-(2-carboxyphenylamino)-1-deoxyribulose 5-phosphate -> H2O + CO2 + Indoleglycerol phosphate | cytosol | 4.1.1.48 | peg.1245 | -
rxn01682: (1S,2R)-1-C-(indol-3-yl)glycerol 3-phosphate | Indoleglycerol phosphate <-> Glyceraldehyde3-phosphate + indol | cytosol | 4.2.1.20 | peg.1247 and peg.1248 | -
rxn01964: L-Serine hydro-lyase (adding indoleglycerol-phosphate) | L-Serine + Indoleglycerol phosphate <-> H2O + L-Tryptophan + Glyceraldehyde3-phosphate | cytosol | 4.2.1.20 | peg.1247 and peg.1248 | -
rxn00474: L-Serine hydro-lyase (adding indoleglycerol-phosphate) | L-Serine + indol <-> H2O + L-Tryptophan | cytosol | 4.2.1.122, 4.2.1.20 | peg.1247 and peg.1248 | -
rxn03175: N-(5'-Phospho-D-ribosylformimino)-5-amino-1- | phosphoribosylformiminoaicar-phosphate <-> phosphoribulosylformimino-AICAR-phosphate | cytosol | 5.3.1.16 | peg.2554 | -
rxn00726: Chorismate pyruvate-lyase (amino-accepting) | NH3 + Chorismate -> H2O + Pyruvate + H+ + Anthranilate | cytosol | 4.1.3.27 | peg.1242 and peg.1243 | -

Genes: peg.1242, peg.1243, peg.2554, peg.1247, peg.1248, peg.1246, peg.1245, peg.1244